Polycyclic aromatic hydrocarbon degradation - Bradyrhizobium sp. BWA-3-5
KEGG pathway brab00624
Organism: Bradyrhizobium sp. BWA-3-5 (Prokaryotes > Bacteria > Alphaproteobacteria > Bradyrhizobium)
Projected from a reference pathway through KEGG orthologs, so not all of it need apply to this organism.
Only part of this genome's gene assignments is listed here.
Class: Metabolism > Xenobiotics biodegradation and metabolism

## Reactions
* 3,4-Dihydroxybenzoate => 3-Carboxy-cis,cis-muconate. 3,4-Dihydroxybenzoate + Oxygen <=> 3-Carboxy-cis,cis-muconate (R01631, EC 1.13.11.3). Catalysed by protocatechuate 3,4-dioxygenase, alpha subunit: pcaG (RX331_37365); protocatechuate 3,4-dioxygenase, beta subunit: pcaH (RX331_37370).
